One subsystem of AGORA2 Streptococcus pasteurianus 651 SPAS 0 477 18720, a genome-scale metabolic model of Streptococcus pasteurianus 651 SPAS 0 477 18720, version 2.01: 14 reactions and 10 genes.

1. Amylomaltase (maltotriose), EC 2.4.1.25
   Maltose + maltotriose → D-glucose + Maltotetraose  (cytosol)
   Genes: ADI20_RS08855

2. beta-glucosidase (methyl-alpha-D-glucoside), EC 3.2.1.21
   H2O + alpha-Methyl-D-glucoside ⇌ D-glucose + methanol  (cytosol)
   Genes: ADI20_RS02610 or ADI20_RS09400 or ADI20_RS02830

3. beta-glucosidase, EC 3.2.1.21
   H2O + beta-Methylglucoside ⇌ D-glucose + methanol  (cytosol)
   Genes: ADI20_RS09400 or ADI20_RS02830 or ADI20_RS02610

4. Amylomaltase (maltotetraose), EC 2.4.1.25
   Maltose + Maltotetraose → D-glucose + maltopentaose  (cytosol)
   Genes: ADI20_RS08855

5. Amylomaltase (maltopentaose), EC 2.4.1.25
   Maltose + maltopentaose → D-glucose + Maltohexaose  (cytosol)
   Genes: ADI20_RS08855

6. Amylomaltase (maltohexaose), EC 2.4.1.25
   Maltose + Maltohexaose → D-glucose + maltoheptaose  (cytosol)
   Genes: ADI20_RS08855

7. Maltodextrin phosphorylase (maltoheptaose), EC 2.4.1.1
   maltoheptaose + phosphate ⇌ D-Glucose 1-phosphate + Maltohexaose  (cytosol)
   Genes: ADI20_RS08860

8. Maltodextrin phosphorylase (maltopentaose), EC 2.4.1.1
   maltopentaose + phosphate ⇌ D-Glucose 1-phosphate + Maltotetraose  (cytosol)
   Genes: ADI20_RS08860

9. Maltodextrin phosphorylase (maltohexaose), EC 2.4.1.1
   Maltohexaose + phosphate ⇌ D-Glucose 1-phosphate + maltopentaose  (cytosol)
   Genes: ADI20_RS08860

10. 1,4-beta-D-Glucan glucohydrolase, EC 3.2.1.21
   cellobiose + H2O → 2 D-glucose  (cytosol)
   Genes: ADI20_RS02610 or ADI20_RS09400 or ADI20_RS02830

11. beta-fructofuranosidase, EC 3.2.1.26
   H2O + Sucrose 6-phosphate → D-Fructose + D-Glucose 6-phosphate  (cytosol)
   Genes: ADI20_RS04055 or ADI20_RS06460

12. glycogen phosphorylase
   Glycogen + phosphate → D-Glucose 1-phosphate  (cytosol)
   Genes: ADI20_RS08860

13. maltose O-acetyltransferase, EC 2.3.1.79
   Acetyl-CoA + Maltose ⇌ Acetyl-maltose + CoA  (cytosol)
   Genes: ADI20_RS03130

14. trehalose-6-phosphate hydrolase, EC 3.2.1.93
   H2O + alpha,alpha-Trehalose 6-phosphate → D-Glucose 6-phosphate + D-glucose  (cytosol)
   Genes: ADI20_RS06825 or ADI20_RS00450

Subsystem: Starch and sucrose metabolism